beta-Alanine metabolism - Microbacterium sp. PAMC 28756
KEGG pathway mip00410
Organism: Microbacterium sp. PAMC 28756 (Prokaryotes > Bacteria > Actinomycetota > Microbacterium)
Derived from the reference map by orthology, which does not show that the pathway is active here.
Class: Metabolism > Metabolism of other amino acids

## Reactions
* Propanoyl-CoA <=> Propenoyl-CoA. Propanoyl-CoA + Oxygen <=> Propenoyl-CoA + Hydrogen peroxide (R12356, EC 1.3.3.6). Catalysed by acyl-CoA oxidase: AXH82_09030.
* Propenoyl-CoA <=> 3-Hydroxypropionyl-CoA. 3-Hydroxypropionyl-CoA <=> Propenoyl-CoA + H2O (R03045, EC 4.2.1.17). Catalysed by enoyl-CoA hydratase: AXH82_04285.
* 3-Oxopropanoate => Acetyl-CoA. 3-Oxopropanoate + CoA + NAD+ <=> Acetyl-CoA + CO2 + NADH + H+ (R00705, EC 1.2.1.18, 1.2.1.27). Catalysed by malonate-semialdehyde dehydrogenase (acetylating) / methylmalonate-semialdehyde dehydrogenase: AXH82_04300, AXH82_03815.
* 3-Oxopropanoate => Acetyl-CoA. 3-Oxopropanoate + CoA + NADP+ <=> Acetyl-CoA + CO2 + NADPH + H+ (R00706, EC 1.2.1.18). Catalysed by malonate-semialdehyde dehydrogenase (acetylating) / methylmalonate-semialdehyde dehydrogenase: AXH82_04300, AXH82_03815.
* beta-Alanine <=> 3-Oxopropanoate. beta-Alanine + 2-Oxoglutarate <=> 3-Oxopropanoate + L-Glutamate (R00908, EC 2.6.1.19, 2.6.1.55). Catalysed by 4-aminobutyrate aminotransferase / (S)-3-amino-2-methylpropionate transaminase / 5-aminovalerate transaminase: AXH82_02660, AXH82_03520; taurine---2-oxoglutarate transaminase: AXH82_03820.
* L-Aspartate => beta-Alanine. L-Aspartate <=> beta-Alanine + CO2 (R00489, EC 4.1.1.15). Catalysed by glutamate decarboxylase: AXH82_04650.
* 3-Aminopropanal => beta-Alanine. 3-Aminopropanal + NAD+ + H2O <=> beta-Alanine + NADH + H+ (R00904, EC 1.2.1.3). Catalysed by aldehyde dehydrogenase (NAD+): AXH82_16425.
* 4-Aminobutyraldehyde => 4-Aminobutanoate. 4-Aminobutyraldehyde + NAD+ + H2O <=> 4-Aminobutanoate + NADH + H+ (R02549, EC 1.2.1.3). Catalysed by aldehyde dehydrogenase (NAD+): AXH82_16425.
* 1,3-Diaminopropane => 3-Aminopropanal. 1,3-Diaminopropane + Oxygen + H2O <=> 3-Aminopropanal + Ammonia + Hydrogen peroxide (R03139, EC 1.4.3.21). Catalysed by primary-amine oxidase: AXH82_11470.
